One subsystem of Erysipelotrichaceae bacterium 5_2_54FAA (cgj-tang/MAMBO_MCMC_run), a genome-scale metabolic model of Erysipelotrichaceae bacterium: 29 reactions and 41 genes.
The model file names no subsystems; reactions are grouped by the subsystem or pathway that their identifiers have in BiGG, VMH, KEGG or MetaCyc, so a group may be only a fragment of its pathway.

- Arbutin 6-phosphate + H2O -> D-Glucose 6-phosphate + Hydroquinone in the cytosol. Arbutin 6-phosphate glucohydrolase (EC 3.2.1.86), encoded by (0000000.0.peg.1618 [g14] and 0000000.0.peg.1619 [g15]) or 0000000.0.peg.173 [g16] or 0000000.0.peg.2079 [g17] or 0000000.0.peg.2095 [g18] or 0000000.0.peg.38 [g19].
- butanol + NAD+ <-> Butanal + H+ + NADH in the cytosol. alcohol dehydrogenase (butanol) (EC 1.1.1.-), encoded by 0000000.0.peg.1677 [g78].
- acetaldehyde + H2O + NAD+ -> acetate + 2 H+ + NADH in the cytosol. aldehyde dehydrogenase (acetaldehyde, NAD) (EC 1.2.1.3), encoded by 0000000.0.peg.1324 [g20].
- Maltose + maltotriose -> D-glucose + Maltotetraose in the cytosol. Amylomaltase (maltotriose) (EC 2.4.1.25), encoded by 0000000.0.peg.2351 [g80].
- Maltose + Maltotetraose -> D-glucose + maltopentaose in the cytosol. Amylomaltase (maltotetraose) (EC 2.4.1.25), encoded by 0000000.0.peg.2351 [g80].
- Maltose + maltopentaose -> D-glucose + Maltohexaose in the cytosol. Amylomaltase (maltopentaose) (EC 2.4.1.25), encoded by 0000000.0.peg.2351 [g80].
- Maltose + Maltohexaose -> D-glucose + maltoheptaose in the cytosol. Amylomaltase (maltohexaose) (EC 2.4.1.25), encoded by 0000000.0.peg.2351 [g80].
- N-acetyl-D-mannosamine 6-phosphate(2-) <-> N-acetyl-D-glucosamine 6-phosphate(2-) in the cytosol. N-acetylmannosamine 6-phosphate epimerase (EC 5.1.3.9), encoded by 0000000.0.peg.1806 [g81] or 0000000.0.peg.2695 [g82].
- N-acetyl-D-glucosamine 6-phosphate(2-) + H2O -> acetate + D-Glucosamine 6-phosphate in the cytosol. N-acetylglucosamine-6-phosphate deacetylase (EC 3.5.1.25), encoded by 0000000.0.peg.1943 [g53] or 0000000.0.peg.2205 [g54] or 0000000.0.peg.56 [g55].
- D-Glucosamine 6-phosphate + H2O -> D-Fructose 6-phosphate + Ammonium in the cytosol. glucosamine-6-phosphate deaminase (EC 3.5.99.6), encoded by 0000000.0.peg.2201 [g244].
- D-Mannitol 1-phosphate + NAD+ <-> D-Fructose 6-phosphate + H+ + NADH in the cytosol. mannitol-1-phosphate 5-dehydrogenase (EC 1.1.1.17), encoded by 0000000.0.peg.520 [g326].
- D-Mannose 6-phosphate <-> D-Fructose 6-phosphate in the cytosol. mannose-6-phosphate isomerase (EC 5.3.1.8), encoded by 0000000.0.peg.2137 [g329] or 0000000.0.peg.2167 [g330] or 0000000.0.peg.2181 [g331] or 0000000.0.peg.515 [g332].
- 6-Phospho-beta-D-glucosyl-(1,4)-D-glucose + H2O -> D-Glucose 6-phosphate + D-glucose in the cytosol. 6-phospho-beta-glucosidase (EC 3.2.1.86), encoded by (0000000.0.peg.1618 [g14] and 0000000.0.peg.1619 [g15]) or 0000000.0.peg.173 [g16] or 0000000.0.peg.2079 [g17] or 0000000.0.peg.2095 [g18] or 0000000.0.peg.38 [g19].
- ATP + 2-deoxy-D-ribose -> 2-deoxy-D-ribose 5-phosphate(2-) + ADP + H+ in the cytosol. Deoxyribokinase (EC 2.7.1.15), encoded by 0000000.0.peg.1259 [g189].
- ATP + D-Fructose 1-phosphate -> ADP + D-Fructose 1,6-bisphosphate + H+ in the cytosol. fructose-1-phosphate kinase (EC 2.7.1.56), encoded by 552396.3.peg.2134 [g225].
- Glycerol + NAD+ -> glycerone + H+ + NADH in the cytosol. Glycerol dehydrogenase (EC 1.1.1.6), encoded by 0000000.0.peg.1042 [g275].
- ATP + Glycerol -> ADP + Glycerol 3-phosphate + H+ in the cytosol. glycerol kinase (EC 2.1.4.1), encoded by 0000000.0.peg.1769 [g276].
- Glycerol 3-phosphate + NADP+ <-> Dihydroxyacetone phosphate + H+ + NADPH in the cytosol. glycerol-3-phosphate dehydrogenase (NADP) (EC 1.1.1.94), encoded by 0000000.0.peg.925 [g241].
- (3S)-3-Hydroxyadipyl-CoA + NAD+ -> H+ + NADH + 3-Oxoadipyl-CoA in the cytosol. 3-hydroxyadipyl-CoA dehydrogenase (NADH) (EC 1.1.1.35), encoded by 0000000.0.peg.1837 [g283].
- 2-Oxobutanoate + CoA -> Formate + Propanoyl-CoA in the cytosol. 2-Oxobutanoate formate lyase (EC 2.3.1.54), encoded by 0000000.0.peg.1221 [g382] or 0000000.0.peg.1385 [g383] or 0000000.0.peg.1481 [g384] or 0000000.0.peg.1807 [g385] or 0000000.0.peg.2337 [g386].
- phosphate + Propanoyl-CoA -> CoA + Propanoyl phosphate in the cytosol. Phosphate acetyltransferase (EC 2.3.1.8), encoded by 0000000.0.peg.2610 [g448] or 0000000.0.peg.500 [g449].
- ADP + Propanoyl phosphate <-> ATP + propionate in the cytosol. Propionate kinase (EC 2.7.2.1), encoded by 0000000.0.peg.768 [g35].
- ATP + D-Tagatose 6-phosphate -> ADP + H+ + D-Tagatose 1,6-biphosphate in the cytosol. Phosphofructokinase (EC 2.7.1.11), encoded by 0000000.0.peg.1163 [g399] or 0000000.0.peg.2134 [g400].
- 2-phosphonatoglycolate(3-) + H2O -> glycolate + phosphate in the cytosol. Phosphoglycolate phosphatase (EC 3.1.3.18), encoded by 0000000.0.peg.1564 [g411].
- D-Mannose 1-phosphate <-> D-Mannose 6-phosphate in the cytosol. phosphomannomutase (EC 5.4.2.8), encoded by 0000000.0.peg.9 [g425].
- alpha-D-Ribose 1-phosphate <-> alpha-D-Ribose 5-phosphate in the cytosol. phosphopentomutase (EC 5.4.2.7), encoded by 0000000.0.peg.911 [g434].
- ATP + D-ribose -> ADP + H+ + alpha-D-Ribose 5-phosphate in the cytosol. ribokinase (EC 2.7.1.15), encoded by 0000000.0.peg.1259 [g189].
- 2-Hydroxy-3-oxopropanoate + H+ + NADH <-> D-glycerate + NAD+ in the cytosol. tartronate semialdehyde reductase (EC 1.1.1.60), encoded by 0000000.0.peg.1678 [g503].
- UDPglucose <-> UDP-D-galactose(2-) in the cytosol. UDPglucose 4-epimerase (EC 5.1.3.2), encoded by 0000000.0.peg.625 [g507].

Subsystem: Alternate Carbon Metabolism